Organism: Saccharomyces cerevisiae
Category: Metabolite Pathway / Metabolic

Description:
The biosynthesis of cardiolipin (CL) begins in the endoplasmic reticulum. Glycerone phosphate interacts with an NADPH resulting in the release of NADP and glycerol 3-phosphate. Glycerol 3-phosphate reacts with glycerol-3-phosphate O-acyltransferase resulting in the release of 1-acyl-sn-glycerol 3-phosphate (lysophosphatidic acid or LysoPA). The resulting compound reacts with an acyl-CoA via lysophosphatidate acyltransferase, resulting in the release of a phosphatidic acid (PA or 1,2-diacyl-sn-glycerol 3-phosphate). Phosphatidic acid is transported to the mitochondrial outer membrane. Once in, it gets transported into the mitochondrial inner membrane. The phosphatidic acid reacts with cytidine triphosphate through a phosphatidate cytidyltransferase resulting in the release of a CDP-diacylglycerol (CDP-DG). The resulting compound reacts with a glycerol 3-phosphate through a CDP-diacylglycerol-glycerol-3-phosphate 3-phosphatidyltransferase resulting in the release of cytidine monophosphate and phosphatidylglycerophosphate (PGP). PGP reacts with phosphatidylglycerophosphatase GEP4 resulting in the release of phosphatidylglycerol (PG). PG reacts with a CDP-DG through a cardiolipin synthase resulting in the release of CL and cytidine monophosphate. Cardiolipin remodelling begins with the removal of an acyl chain to form 1-monolysocardiolipin (1-MLCL) via the lipase Cld1p. This is followed by the enzyme Taz1p transferring an acyl chain from a phospholipid (e.g. phosphatidylcholine) to reform cardiolipin.

Proteins:
Glycerol-3-phosphate O-acyltransferase 2 (GPT2, P36148); Glycerol-3-phosphate O-acyltransferase 1 (SCT1, P32784); acyl-CoA:lyso-phospholipid acyltransferase (ALE1, Q08548); Probable 1-acyl-sn-glycerol-3-phosphate acyltransferase (SLC1, P33333); Lipase 4 (TGL4, P36165); Lysophosphatidic acid:oleoyl-CoA acyltransferase 1 (LOA1, Q06508); Lipase 5 (TGL5, Q12043); CDP-diacylglycerol--glycerol-3-phosphate 3-phosphatidyltransferase (PGS1, P25578); Phosphatidate cytidylyltransferase, mitochondrial (TAM41, P53230); Phosphatidylglycerophosphatase GEP4, mitochondrial (GEP4, P38812); Protein UPS1, mitochondrial (UPS1, Q05776); Mitochondrial distribution and morphology protein 34 (MDM34, P53083); Phosphatidate cytidylyltransferase (CDS1, P38221); Mitochondrial distribution and morphology protein 35 (MDM35, O60200); Maintenance of mitochondrial morphology protein 1 (MMM1, P41800); Mitochondrial distribution and morphology protein 10 (MDM10, P18409); Mitochondrial distribution and morphology protein 12 (MDM12, Q92328); Cardiolipin synthase (CMP-forming) (CRD1, Q07560); lipase Cldp1 (CENPK1137D_3078, N1P9W4); transacylase Taz1p (CENPK1137D_1833, N1NWI7)

Metabolites:
(2E)-Hexadecenoyl-CoA; 1-MLCL(0:0/16:0/16:0/16:0); 1-palmitoylglycerol 3-phosphate; 2-MLCL(16:0/16:0/16:0/0:0); CDP-DG(10:0/14:1(11Z)); CDP-DG(14:1(11Z)/24:0); CL(10:0/14:1(11Z)/14:1(11Z)/24:0); Coenzyme A; Cytidine monophosphate; Cytidine triphosphate; Glycerol 3-phosphate; Glycerone phosphate; Hydrogen Ion; NADP; NADPH; PA(10:0/14:1(11Z)); PG(16:0/16:0); PGP(16:0/16:0); Palmityl-CoA; Phosphate; Pyrophosphate; Water

Reactions and transport:
1. Hydrogen Ion + Glycerone phosphate + NADPH => NADP + Glycerol 3-phosphate
2. (2E)-Hexadecenoyl-CoA + Glycerol 3-phosphate => Coenzyme A + 1-palmitoylglycerol 3-phosphate; enzyme: Glycerol-3-phosphate O-acyltransferase (GPT2, SCT1)
3. Palmityl-CoA + 1-palmitoylglycerol 3-phosphate => Coenzyme A + PA(10:0/14:1(11Z)); enzyme: oleoyl-CoA: lysophosphatidate acyltransferase (LOA1, ALE1, TGL4, SLC1, TGL5)
4. Transport: PA(10:0/14:1(11Z)) [Endoplasmic Reticulum] => PA(10:0/14:1(11Z)) [Mitochondrial Outer Membrane]; transporter: ERMES COMPLEX (MMM1, MDM12, MDM10, MDM34)
5. Transport: PA(10:0/14:1(11Z)) [Mitochondrial Outer Membrane] => PA(10:0/14:1(11Z)) [Inner Membrane]; transporter: Ups1/Mdm35p heterodimer (UPS1, MDM35)
6. Cytidine triphosphate + Hydrogen Ion + PA(10:0/14:1(11Z)) => CDP-DG(10:0/14:1(11Z)) + Pyrophosphate; enzyme: Phosphatidate cytidylyltransferase (CDS1, TAM41); EC 2.7.7.41
7. CDP-DG(10:0/14:1(11Z)) + Glycerol 3-phosphate => Cytidine monophosphate + PGP(16:0/16:0) + Hydrogen Ion; enzyme: CDP-diacylglycerol--glycerol-3-phosphate 3-phosphatidyltransferase (PGS1); EC 2.7.8.5
8. Water + PGP(16:0/16:0) => PG(16:0/16:0) + Phosphate; enzyme: Phosphatidylglycerophosphatase GEP4, mitochondrial (GEP4); EC 3.1.3.27
9. PG(16:0/16:0) + CDP-DG(14:1(11Z)/24:0) => Cytidine monophosphate + Hydrogen Ion + CL(10:0/14:1(11Z)/14:1(11Z)/24:0); enzyme: Cardiolipin synthase (CMP-forming) (CRD1); EC 2.7.8.41
10. CL(10:0/14:1(11Z)/14:1(11Z)/24:0) => CL(10:0/14:1(11Z)/14:1(11Z)/24:0) (the change is not specified)
11. CL(10:0/14:1(11Z)/14:1(11Z)/24:0) => 1-MLCL(0:0/16:0/16:0/16:0); enzyme: lipase Cldp1 (CENPK1137D_3078)
12. 1-MLCL(0:0/16:0/16:0/16:0) => 2-MLCL(16:0/16:0/16:0/0:0)
13. 2-MLCL(16:0/16:0/16:0/0:0) => 2-MLCL(16:0/16:0/16:0/0:0) (the change is not specified)
14. 2-MLCL(16:0/16:0/16:0/0:0) => CL(10:0/14:1(11Z)/14:1(11Z)/24:0); enzyme: transacylase Taz1p (CENPK1137D_1833)

References:
PMID 8196651, PMID 7961476, PMID 15210723, PMID 7476212, PMID 8789261, PMID 9169874, PMID 11544256, PMID 8196765, PMID 24374639, PMID 7608137, PMID 1332308, PMID 8972579, PMID 8203164

Pathway: Cardiolipin Biosynthesis CL(10:0/14:1(11Z)/14:1(11Z)/24:0) (SMP0003476, PW004274)